AGORA2 Veillonella atypica KON: genome-scale metabolic model of Veillonella atypica KON (version 2.01)
AGORA2 reconstructs the metabolism of human-associated microbes: drafts from KBase/ModelSEED refined with the DEMETER pipeline (Heinken et al. 2023, PMID 36658342).

The model has 1453 reactions, 1504 metabolites and 704 genes. Metabolites by compartment: cytosol 1238, extracellular space 133, periplasm 133.

Subsystems (reactions, genes):
- Transport, periplasmatic: 265, 0
- Exchange/demand reaction: 140, 109
- Glycerophospholipid metabolism: 114, 32
- Fatty acid synthesis: 101, 5
- Nucleotide interconversion: 49, 37
- Cell wall biosynthesis: 35, 30
- Arginine and proline metabolism: 31, 34
- Lipopolysaccharide biosynthesis: 30, 23
- Xenobiotics metabolism: 30, 13
- Folate metabolism: 26, 28
- Vitamin B12 metabolism: 26, 20
- Valine, leucine, and isoleucine metabolism: 24, 23
- Methionine and cysteine metabolism: 24, 24
- Glycolysis/gluconeogenesis: 22, 32
- Peptide metabolism: 19, 4
- Pyruvate metabolism: 19, 29
- Citric acid cycle: 18, 16
- Ubiquinone and other terpenoid-quinone biosynthesis: 18, 10
- Pyrimidine catabolism: 16, 17
- Pentose and glucuronate interconversions: 16, 17
- Terpenoid backbone biosynthesis: 16, 14
- Pentose phosphate pathway: 16, 28
- Flavonoid, isoflavonoid, and polyphenol metabolism: 15, 8
- Phenylalanine metabolism: 15, 21
- Glycine, serine, alanine, and threonine metabolism: 14, 22
- Histidine metabolism: 14, 19
- Aminosugar metabolism: 13, 15
- Miscellaneous: 12, 15
- Vitamin B2 metabolism: 12, 9
- Reactions with no subsystem: 12, 4
- NAD metabolism: 12, 18
- CoA synthesis: 11, 11
- Purine synthesis: 11, 16
- Alanine and aspartate metabolism: 11, 15
- Lysine metabolism: 10, 12
- Propanoate metabolism: 10, 18
- Tryptophan metabolism: 10, 11
- Glyoxylate and dicarboxylate metabolism: 9, 16
- Pyrimidine synthesis: 9, 25
- Heme synthesis: 9, 9
- Fructose and mannose metabolism: 8, 13
- Thiamine metabolism: 8, 6
- Glutamate metabolism: 8, 16
- Biotin metabolism: 8, 7
- Purine catabolism: 7, 13
- Beta-alanine metabolism: 6, 11
- Tyrosine metabolism: 6, 9
- Vitamin B6 metabolism: 6, 6
- Urea cycle: 6, 9
- Galactose metabolism: 5, 9
- Inositol phosphate metabolism: 5, 8
- Cholesterol metabolism: 5, 4
- D-Arginine and D-ornithine metabolism: 4, 2
- Aminobenzoate degradation: 4, 4
- Fatty acid oxidation: 4, 6
- Sulfur metabolism: 4, 4
- Nucleotide salvage pathway: 4, 5
- Nucleotide sugar metabolism: 4, 8
- Tetrahydrobiopterin metabolism: 4, 4
- Phenylpropanoid biosynthesis: 4, 2
- Drug metabolism: 4, 2
- O-glycan degradation: 4, 1
- Vitamin A metabolism: 4, 4
- Benzoate degradation: 3, 4
- Zeatin biosynthesis: 3, 3
- Glutathione metabolism: 3, 4
- N-glycan degradation: 3, 3
- Bile acid metabolism: 3, 1
- Starch and sucrose metabolism: 3, 8
- Sphingolipid metabolism: 3, 2
- Atrazine degradation: 2, 2
- Polyketide sugar unit biosynthesis: 2, 1
- Nicotine degradation: 2, 2
- Squalene and cholesterol synthesis: 2, 3
- Methane metabolism: 2, 1
- Ascorbate and aldarate metabolism: 2, 4
- tRNA Charging: 2, 3
- Nitrogen metabolism: 2, 4
- Xylene degradation: 2, 1
- Taurine and hypotaurine metabolism: 2, 2
- Histone phosphorylation: 2, 4
- Limonene and pinene degradation: 2, 2
- Unassigned: 2, 4
- Oxalate metabolism: 2, 2
- Selenoamino acid metabolism: 2, 2
- ROS detoxification: 2, 5
- Carbon fixation pathways in prokaryotes: 1, 1
- Plant polysaccharide degradation: 1, 1
- Heparan sulfate degradation: 1, 1
- Transport, extracellular: 1, 0
- Toluene degradation: 1, 1
- Geraniol degradation: 1, 2
- Naphthalene degradation: 1, 1
- Biosynthesis of siderophore group nonribosomal peptides: 1, 1
- Cyanoamino acid metabolism: 1, 2
- Oxidative phosphorylation: 1, 2
- Carbon fixation in photosynthetic organisms: 1, 2
- Isoquinoline alkaloid biosynthesis: 1, 1
- Others: 1, 3
- Bile acid synthesis: 1, 1